Fluorobenzoate degradation in Neisseria meningitidis LNP21362
Subsystem of 1386087.3 (emmamglass/PATHGENN), a genome-scale metabolic model of Neisseria meningitidis LNP21362. It holds 7 reactions and 3 genes.
The model file names no subsystems; reactions are grouped by the subsystem or pathway that their identifiers have in BiGG, VMH, KEGG or MetaCyc, so a group may be only a fragment of its pathway.
The model names genes by KEGG entries, such as bcen:DM39_5093. These are probably homologs, not this organism's own genes.

1. 4-fluorobenzoate,NADH:oxygen oxidoreductase (1,2-hydroxylating), EC 1.14.12.10
   4-Fluorobenzoate + NADH + O2 + H+ <-> 4-Fluorocyclohexadiene-cis,cis-1,2-diol-1-carboxylate + NAD  (cytosol)
   Genes: bcen:DM39_5093

2. 2-fluorobenzoate,NADH:oxygen oxidoreductase (1,2-hydroxylating), EC 1.14.12.10
   2-Fluorobenzoate + NADH + O2 + H+ <-> 2-Fluorocyclohexadiene-cis,cis-1,2-diol-1-carboxylate + NAD  (cytosol)
   Genes: bcen:DM39_5093

3. 3-fluorobenzoate,NADH:oxygen oxidoreductase (1,2-hydroxylating), EC 1.14.12.10
   3-Fluorobenzoate + NADH + O2 + H+ <-> 3-Fluorocyclohexadiene-cis,cis-1,2-diol-1-carboxylate + NAD  (cytosol)
   Genes: bcen:DM39_5093

4. 2-fluorobenzoate,NADH:oxygen oxidoreductase (1,2-hydroxylating), EC 1.14.12.10
   NADH + O2 + H+ + 2-Fluorobenzoate <-> 6-Fluorocyclohexadiene-cis,cis-1,2-diol-1-carboxylate + NAD  (cytosol)
   Genes: bcen:DM39_5093

5. 3-fluorobenzoate,NADH:oxygen oxidoreductase (1,2-hydroxylating), EC 1.14.12.10
   NADH + O2 + H+ + 3-Fluorobenzoate <-> 5-Fluorocyclohexadiene-cis,cis-1,2-diol-1-carboxylate + NAD  (cytosol)
   Genes: bcen:DM39_5093

6. 5-fluoromuconolactone lactonohydrolase, EC 3.1.1.45
   5-Fluoromuconolactone + H2O <-> F- + 2 H+ + Maleylacetate  (cytosol)
   Genes: aua:M673_10040 or xba:C7S18_18470

7. 4-fluoromuconolactone lactonohydrolase, EC 3.1.1.45
   4-Fluoromuconolactone + H2O <-> 2 H+ + F- + Maleylacetate  (cytosol)
   Genes: aua:M673_10040 or xba:C7S18_18470